AGORA2 Kocuria palustris PEL: Purine catabolism
Organism: Kocuria palustris PEL
11 reactions and 9 genes.
Reactions are grouped by the subsystem they have in other AGORA2 strains.

1. 5aizc decarboxylase (5AIZCDC), EC 4.1.1.21
   5-amino-1-(5-phospho-D-ribosyl)imidazole-4-carboxylate + H+ => 5-amino-1-(5-phospho-D-ribosyl)imidazole + CO2  (cytoplasm)
   Genes: (g.25806.CDS.846 and g.25806.CDS.797) or g.25806.CDS.797 or g.25806.CDS.846

2. Adenosine Deaminase (ADA), EC 3.5.4.4
   Adenosine + H2O + H+ => Inosine + Ammonium  (cytoplasm)
   Genes: g.25806.CDS.2520

3. Purine-Nucleoside Phosphorylase (Inosine) (PUNP5), EC 2.4.2.1, 2.4.2.15
   Inosine + phosphate <=> Hypoxanthine + alpha-D-Ribose 1-phosphate  (cytoplasm)
   Genes: g.25806.CDS.1733

4. Purine-Nucleoside Phosphorylase (Deoxyinosine) (PUNP6), EC 2.4.2.1, 2.4.2.4
   Deoxyinosine + phosphate <=> 2-Deoxy-D-ribose 1-phosphate + Hypoxanthine  (cytoplasm)
   Genes: g.25806.CDS.1733

5. Purine-Nucleoside Phosphorylase (Deoxyadenosine) (PUNP2), EC 2.4.2.1
   2-deoxyadenosine + phosphate <=> 2-Deoxy-D-ribose 1-phosphate + Adenine  (cytoplasm)
   Genes: g.25806.CDS.1733

6. Purine-Nucleoside Phosphorylase (Deoxyguanosine) (PUNP4), EC 2.4.2.1, 2.4.2.4
   Deoxyguanosine + phosphate <=> 2-Deoxy-D-ribose 1-phosphate + Guanine  (cytoplasm)
   Genes: g.25806.CDS.1733

7. Guanine Deaminase (GUAD), EC 3.5.4.3
   Guanine + H2O + H+ => Ammonium + Xanthine  (cytoplasm)
   Genes: g.25806.CDS.2520

8. Xanthine phosphoribosyltransferase, reversible (XPPTr), EC 2.4.2.22, 2.4.2.8
   Diphosphate + Xanthosine 5-phosphate <=> 5-Phospho-alpha-D-ribose 1-diphosphate + Xanthine  (cytoplasm)
   Genes: g.25806.CDS.11 or g.25806.CDS.222

9. Purine-Nucleoside Phosphorylase (Guanosine) (PUNP3), EC 2.4.2.1, 2.4.2.15
   Guanosine + phosphate <=> Guanine + alpha-D-Ribose 1-phosphate  (cytoplasm)
   Genes: g.25806.CDS.1733

10. adenosine hydrolase (ADNUC), EC 3.2.2.8
   Adenosine + H2O => Adenine + D-ribose  (cytoplasm)
   Genes: g.25806.CDS.895

11. 5-Nucleotidase (IMP) (NTD11), EC 3.1.3.5, 3.1.3.99
   H2O + IMP => Inosine + phosphate  (cytoplasm)
   Genes: g.25806.CDS.220 or g.25806.CDS.675

Genes: g.25806.CDS.846, g.25806.CDS.797, g.25806.CDS.2520, g.25806.CDS.895, g.25806.CDS.220, g.25806.CDS.675, g.25806.CDS.1733, g.25806.CDS.11, g.25806.CDS.222